partial TCA cycle (obligate autotrophs) in an organism that the file does not name
Subsystem of halo_metacycmodel_100 (Halo-GEM), a genome-scale metabolic model of an organism that the file does not name. It holds 9 reactions and 14 genes.

1. glutamate dehydrogenase 1 (NADP-dependent);glutamate dehydrogenase 2 (NADP-dependent);glutamate dehydrogenase (NADP-dependent);L-glutamate:NADP+ oxidoreductase (deaminating) (GLUTDEHYD-RXN), EC 1.4.1.4
   L-glutamate + NADP+ + H2O <=> 2-oxoglutarate + ammonium + NADPH + H+  (system)
   Genes: TD01GL000729 or TD01GL000730 or TD01GL002480

2. isocitrate dehydrogenase;NADP-dependent isocitrate dehydrogenase;NADP+-dependent isocitrate dehydrogenase (ISOCITDEH-RXN), EC 1.1.1.42
   NADP+ + D-threo-isocitrate <=> 2-oxoglutarate + CO2 + NADPH  (system)
   Genes: TD01GL001107

3. fumarase;fumarate hydratase;fumarase C;fumarase A;fumarase B (FUMHYDR-RXN), EC 4.2.1.2
   (S)-malate <=> fumarate + H2O  (system)
   Genes: TD01GL001658 or TD01GL001890

4. succinyl-CoA synthetase (ADP-forming);succinate-CoA ligase;Succinyl-CoA ligase;succinyl-CoA ligase (SUCCCOASYN-RXN), EC 6.2.1.5
   ATP + CoA + succinate <=> ADP + phosphate + succinyl-CoA  (system)
   Genes: TD01GL001061 or TD01GL001062

5. phosphoenolpyruvate carboxylase (PEPCARBOX-RXN), EC 4.1.1.31
   hydrogencarbonate + phosphoenolpyruvate => oxaloacetate + phosphate  (system)
   Genes: TD01GL002218

6. citrate synthase (CITSYN-RXN), EC 2.3.3.16, 2.3.3.1
   acetyl-CoA + oxaloacetate + H2O => citrate + CoA + H+  (system)
   Genes: TD01GL001053

7. citrate hydro-lyase;citrate dehydratase;citrate hydro-lyase (cis-aconitate-forming);aconitase;aconitate hydratase;Cytoplasmic aconitate hydratase (ACONITATEDEHYDR-RXN)
   citrate <=> cis-aconitate + H2O  (system)
   Genes: TD01GL001250 or TD01GL001686 or TD01GL003213

8. D-threo-isocitrate hydro-lyase (cis-aconitate-forming);aconitate hydratase;aconitase (ACONITATEHYDR-RXN)
   cis-aconitate + H2O <=> D-threo-isocitrate  (system)
   Genes: TD01GL001686 or TD01GL003213

9. malate dehydrogenase;malate dehydrogenase (NAD-linked);malate dehydrogenase (NAD) (MALATE-DEH-RXN), EC 1.1.1.37
   (S)-malate + NAD+ <=> NADH + oxaloacetate + H+  (system)
   Genes: TD01GL002551